FNED7-bin-9 (celawson87/reverseEcology): Atrazine degradation
Organism: an organism or community that the file does not name
3 reactions and 2 genes.
The model file names no subsystems; reactions are grouped by the subsystem or pathway that their identifiers have in BiGG, VMH, KEGG or MetaCyc, so a group may be only a fragment of its pathway.

1. 4 ethylamino 2 hydroxy 6 isopropylamino 1 3 5 triazine ethylaminohydrolase (rxn07177_c), EC 3.5.99.3
   H2O + 2-Chloro-4-hydroxy-6-amino-1,3,5-triazine <=> H+ + Cl- + Ammelide  (cytosol)
   Genes: FNED7-bin-9_CDS_1407

2. 4 Ethylamino 2 hydroxy 6 isopropylamino 1 3 5 triazine ethylaminohydrolase (rxn03845_c), EC 3.5.4.43, 3.5.99.3
   H2O + H+ + Hydroxyatrazine <=> Ethylamine + N-Isopropylammelide  (cytosol)
   Genes: FNED7-bin-9_CDS_1407

3. biuret amidohydrolase (rxn03849_c), EC 3.5.1.84
   H2O + Biuret <=> NH3 + Allophanate  (cytosol)
   Genes: FNED7-bin-9_CDS_1532

Genes: FNED7-bin-9_CDS_1407, FNED7-bin-9_CDS_1532